Enterobacter-Hormaechei (paromita98/RECONSTRUCTION-OF-GENOME-SCALE-METABOLIC-MODEL): thiamine diphosphate biosynthesis I (E. coli)
Organism: Enterobacter hormaechei
3 reactions and 1 gene.

- 4-Methyl-5--2-phosphoethyl-thiazole + 4-Amino-2-methyl-5-diphosphomethylpyrimidine → PPi + Thiamine phosphate in the cytosol. 2-methyl-4-amino-5-hydroxymethylpyrimidine-diphosphate:4-methyl-5-(2-phosphoethyl)-thiazole 2-methyl-4-aminopyridine-5-methenyltransferase (EC 2.5.1.3), encoded by NZ_CP035385_1_264499_263867.
- H+ + ATP + Thiamine phosphate → TPP + ADP in the cytosol. ATP:thiamin-phosphate phosphotransferase (EC 2.7.4.16), no gene assigned.
- H+ + 4-Amino-2-methyl-5-diphosphomethylpyrimidine + 2-(2-Carboxy-4-methylthiazol-5-yl)ethyl phosphate → PPi + CO2 + Thiamine phosphate in the cytosol. thiamine-phosphate diphosphorylase (EC 2.5.1.3), encoded by NZ_CP035385_1_264499_263867.